Organism: Shigella flexneri 2002017
Category: Metabolite Pathway / Metabolic
Propagated by homology from SMP0002057

Summary
This pathway demonstrates the biosynthesis of tetrahydromonapterin in E.coli. However, it is still unclear about biological role of tetrahydromonapterin. GTP cyclohydrolase 1 generates formic acid and 7,8-dihydroneopterin 3'-triphosphate with cofactor GTP and water. 7,8-dihydroneopterin 3'-triphosphate is converted to dihydromonapterin-triphosphate by d-erythro-7,8-dihydroneopterin triphosphate epimerase (folX). Later, dihydromonapterin-triphosphate is hydroxylated to dihydromethysticin, and eventually form tetrahydromonapterin via dihydromonapterin reductase (folM) with cofactor NADPH.

Pathway: Tetrahydromonapterin Biosynthesis (SMP0470094)